AGORA2 Enterobacter cloacae subsp cloacae ATCC 13047: Vitamin A metabolism
Organism: Enterobacter cloacae subsp cloacae ATCC 13047
5 reactions and 14 genes.

1. Long-Chain-Alcohol O-Fatty-Acyltransferase, EC 2.3.1.75, 2.3.1.76, 2.3.1.135
   Palmitoyl-CoA (n-C16:0CoA) + 11-cis-retinol <-> 11-Cis-Retinyl-Palmitate + Coenzyme A  (cytosol)
   Genes: ECL_03641 or YP_003614124.1

2. Retinol Dehydrogenase (All-Trans), EC 1.1.1.1, 1.1.1.105
   Nicotinamide adenine dinucleotide + All-trans-Retinol <-> proton + Nicotinamide adenine dinucleotide - reduced + All-trans-Retinal  (cytosol)
   Genes: YP_003612411.1 or ECL_01998 or ECL_01635 or ECL_04598 or YP_003612368.1 or YP_003615113.1 or ECL_00006 or YP_003611315.1 or YP_003615075.1 or ECL_01908

3. Retinal Dehydrogenase, EC 1.2.1.36
   Water + Nicotinamide adenine dinucleotide + All-trans-Retinal -> 2 proton + Nicotinamide adenine dinucleotide - reduced + all-trans-retinoate  (cytosol)
   Genes: ECL_02160 or YP_003612657.1

4. Acyl-CoA:retinol O-acyltransferase
   Acyl coenzyme A + All-trans-Retinol <-> Retinyl Ester + Coenzyme A + proton  (cytosol)
   Genes: ECL_03641 or YP_003614124.1

5. retinal:NAD+ oxidoreductase
   9-cis-Retinal + Water + Nicotinamide adenine dinucleotide <-> 9-cis-retinoate + 2 proton + Nicotinamide adenine dinucleotide - reduced  (cytosol)
   Genes: ECL_02160 or YP_003612657.1

Genes: ECL_03641, YP_003614124.1, ECL_02160, YP_003612657.1, YP_003612411.1, ECL_01998, ECL_01635, ECL_04598, YP_003612368.1, YP_003615113.1, ECL_00006, YP_003611315.1, YP_003615075.1, ECL_01908